AGORA2 Staphylococcus aureus subsp aureus H29: Citric acid cycle
Organism: Staphylococcus aureus subsp aureus H29
21 reactions and 21 genes.

1. aconitase (half-reaction A, Citrate hydro-lyase), EC 4.2.1.3
   Citrate <-> cis-Aconitate + Water  (cytosol)
   Genes: D835_RS0105195 and unknown gene

2. aconitase (half-reaction B, Isocitrate hydro-lyase), EC 4.2.1.3
   cis-Aconitate + Water <-> Isocitrate  (cytosol)
   Genes: unknown gene and D835_RS0105195

3. isocitrate dehydrogenase NAD irreversible
   Isocitrate + Nicotinamide adenine dinucleotide -> 2-Oxoglutarate + Carbon dioxide + Nicotinamide adenine dinucleotide - reduced  (cytosol)

4. 2-oxoglutarate synthase (rev), EC 1.2.7.3
   Carbon dioxide + Reduced ferredoxin + Succinyl-CoA <-> 2-Oxoglutarate + Coenzyme A + Oxidized ferredoxin + proton  (cytosol)
   Genes: D835_RS0104840 or D835_RS0104845

5. 2-oxoglutarate dehydrogenase, EC 1.2.4.2
   2-Oxoglutarate + proton + Thiamine diphosphate -> 3-Carboxy-1-hydroxypropyl-ThPP + Carbon dioxide  (cytosol)
   Genes: 1258575.3.2249_11.peg or 1258575.3.2250_12.peg

6. 3-Carboxy-1-hydroxypropyl-ThPP:lipoamide, EC 1.2.4.2
   3-Carboxy-1-hydroxypropyl-ThPP + lipoamide <-> S-Succinyldihydrolipoamide + Thiamine diphosphate  (cytosol)
   Genes: 1258575.3.2249_11.peg or 1258575.3.2250_12.peg

7. Isocitrate Dehydrogenase (NADP), EC 1.1.1.42
   Isocitrate + Nicotinamide adenine dinucleotide phosphate -> 2-Oxoglutarate + Carbon dioxide + Nicotinamide adenine dinucleotide phosphate - reduced  (cytosol)
   Genes: 1258575.3.1620_7.peg

8. Oxaloacetate synthase, reversible, EC 2.3.3.1, 2.3.3.3, 4.1.3.7
   Citrate + Coenzyme A + proton <-> Acetyl-CoA + Water + Oxaloacetate  (cytosol)
   Genes: 1258575.3.1619.peg

9. Malate Dehydrogenase, EC 1.1.1.299, 1.1.1.37
   L-malate + Nicotinamide adenine dinucleotide <-> proton + Nicotinamide adenine dinucleotide - reduced + Oxaloacetate  (cytosol)
   Genes: 1258575.3.109_38.peg

10. phosphoenolpyruvate carboxykinase, EC 4.1.1.49
   ATP + Oxaloacetate -> ADP + Carbon dioxide + Phosphoenolpyruvate  (cytosol)
   Genes: 1258575.3.1530_20.peg

11. succinate dehyrdogenase, EC 1.3.99.1
   Flavin adenine dinucleotide reduced + Ubiquinone-8 <-> Flavin adenine dinucleotide oxidized + Ubiquinol-8  (cytosol)
   Genes: (D835_RS0102690 and D835_RS0102685) or D835_RS0102680

12. fumarate reductase, EC 1.3.99.1
   Fumarate + Ubiquinol-8 -> Ubiquinone-8 + Succinate  (cytosol)

13. succinate dehydrogenase, EC 1.3.5.2
   Flavin adenine dinucleotide oxidized + Succinate <-> Flavin adenine dinucleotide reduced + Fumarate  (cytosol)
   Genes: D835_RS0102690 and D835_RS0102680 and D835_RS0102685

14. Fumarase, EC 4.2.1.2
   Fumarate + Water <-> L-malate  (cytosol)
   Genes: 1258575.3.1469_36.peg

15. (S)-Malate:FAD oxidoreductase, irreversible
   Flavin adenine dinucleotide oxidized + L-malate -> Flavin adenine dinucleotide reduced + Oxaloacetate  (cytosol)
   Genes: D835_RS0106035 or D835_RS0107150

16. Malate dehydrogenase (ubiquinone 8 as acceptor), EC 1.1.5.4
   L-malate + Ubiquinone-8 -> Oxaloacetate + Ubiquinol-8  (cytosol)
   Genes: 1258575.3.1081_40.peg

17. Malate dehydrogenase (menaquinone 8 as acceptor), EC 1.1.5.4
   L-malate + Menaquinone 8 -> Menaquinol 8 + Oxaloacetate  (cytosol)
   Genes: 1258575.3.1081_40.peg

18. succinate dehydrogenase (irreversible), EC 1.3.5.2
   Ubiquinone-8 + Succinate -> Fumarate + Ubiquinol-8  (cytosol)
   Genes: 1258575.3.478_32.peg or 1258575.3.479_27.peg or 1258575.3.480_28.peg

19. succinate dehydrogenase (irreversible) (menaquinone8)
   Menaquinone 8 + Succinate -> Fumarate + Menaquinol 8  (cytosol)
   Genes: 1258575.3.478_32.peg or 1258575.3.479_27.peg or 1258575.3.480_28.peg

20. succinyl-CoA synthetase (ADP-forming), EC 6.2.1.5
   ATP + Coenzyme A + Succinate <-> ADP + hydrogenphosphate + Succinyl-CoA  (cytosol)
   Genes: 1258575.3.827_21.peg or 1258575.3.828_20.peg

21. succinyl-CoA:enzyme N6-(dihydrolipoyl)lysine S-succinyltransferase, irreversible
   dihydrolipoamide + Succinyl-CoA -> S-Succinyldihydrolipoamide + Coenzyme A  (cytosol)
   Genes: 1258575.3.2249_11.peg or 1258575.3.2250_12.peg